PmegMOA_fromBsubt (HSalasPedr/TFM_HugoSalas): Valine, leucine, and isoleucine metabolism
Organism: Bacillus subtilis subsp. subtilis str. 168
16 reactions and 11 genes.
The model file names no subsystems; reactions are grouped by the subsystem or pathway that their identifiers have in BiGG, VMH, KEGG or MetaCyc, so a group may be only a fragment of its pathway.

reaction | equation | compartment | EC | gene rule | PMID
ACOADH2: Acyl CoA dehydrogenase  isobutyryl CoA | 2 Isobutyryl-CoA + O2 => 2 2-Methylprop-2-enoyl-CoA + 2 H2O | cytosol | 1.3.99.2 | ldeJ or fadE | -
DHAD1: Dihydroxy-acid dehydratase (2,3-dihydroxy-3-methylbutanoate) | (R)-2,3-Dihydroxy-3-methylbutanoate => 3-Methyl-2-oxobutanoate + H2O | cytosol | 4.2.1.9 | ilvD | -
IPPS: 2-isopropylmalate synthase | 3-Methyl-2-oxobutanoate + Acetyl-CoA + H2O => 3-Carboxy-3-hydroxy-4-methylpentanoate + CoA + H+ | cytosol | 2.3.3.13 | leuA | -
VALDHr: Valine dehydrogenase | H2O + NAD+ + L-Valine <=> 3-Methyl-2-oxobutanoate + H+ + NADH + Ammonium | cytosol | 1.4.1.23, 1.4.1.9 | bcd | -
VALTA: Valine transaminase | 2-Oxoglutarate + L-Valine <=> 3-Methyl-2-oxobutanoate + L-Glutamate | cytosol | 2.6.1.42, 2.6.1.6 | ilvE or ilvE | -
ILETA: Isoleucine transaminase | 2-Oxoglutarate + L-Isoleucine <=> (S)-3-Methyl-2-oxopentanoate + L-Glutamate | cytosol | 2.6.1.42 | ilvE or ilvE | -
LEUTA: Leucine transaminase | 2-Oxoglutarate + L-Leucine <=> 4-Methyl-2-oxopentanoate + L-Glutamate | cytosol | 2.6.1.42, 2.6.1.6, 2.6.1.67 | ilvE or ilvE | -
LLEUDr: L leucine dehydrogenase | H2O + L-Leucine + NAD+ <=> 4-Methyl-2-oxopentanoate + H+ + NADH + Ammonium | cytosol | 1.4.1.9 | bcd | -
IPMD: 3-isopropylmalate dehydrogenase | 3-Carboxy-2-hydroxy-4-methylpentanoate + NAD+ => 3-Carboxy-4-methyl-2-oxopentanoate + H+ + NADH | cytosol | 1.1.1.85 | ycsA | -
OMCDC: 2-Oxo-4-methyl-3-carboxypentanoate decarboxylation | 3-Carboxy-4-methyl-2-oxopentanoate + H+ => 4-Methyl-2-oxopentanoate + CO2 | cytosol | 1.1.1.85 | - | -
KARA1: Ketol-acid reductoisomerase (2,3-dihydroxy-3-methylbutanoate) | (R)-2,3-Dihydroxy-3-methylbutanoate + NADP+ <=> (S)-2-Acetolactate + H+ + NADPH | cytosol | 1.1.1.383, 1.1.1.86 | ilvC | -
THRD_L: L-threonine deaminase | L-Threonine => 2-Oxobutanoate + Ammonium | cytosol | 4.3.1.19 | ilvA | -
ACHBS: 2-aceto-2-hydroxybutanoate synthase | 2-Oxobutanoate + H+ + Pyruvate => (S)-2-Aceto-2-hydroxybutanoate + CO2 | cytosol | 2.2.1.6 | iolD and ilvH | -
KARA2: Ketol-acid reductoisomerase (2-Acetolactate) | (S)-2-Aceto-2-hydroxybutanoate + H+ + NADPH <=> (R)-2,3-Dihydroxy-3-methylpentanoate + NADP+ | cytosol | 1.1.1.86 | ilvC | -
DHAD2: Dihydroxy-acid dehydratase (2,3-dihydroxy-3-methylpentanoate) | (R)-2,3-Dihydroxy-3-methylpentanoate => (S)-3-Methyl-2-oxopentanoate + H2O | cytosol | 4.2.1.9 | ilvD | -
ACLS: Acetolactate synthase | H+ + 2 Pyruvate => (S)-2-Acetolactate + CO2 | cytosol | 2.2.1.6 | iolD and ilvH | -